Pathway: Pyruvate metabolism - Helicobacter pylori oki828
KEGG pathway hpyh00620
Organism: Helicobacter pylori oki828 (Prokaryotes > Bacteria > Campylobacterota > Helicobacter)
Genes are placed on KEGG's reference pathway by orthology. The organism may not use every step.
Class: Metabolism > Carbohydrate metabolism

[Phosphate acetyltransferase-acetate kinase pathway, acetyl-CoA => acetate (module M00579, complete in this genome)]
1. Acetyl-CoA <=> Acetyl phosphate. Acetyl-CoA + Orthophosphate <=> CoA + Acetyl phosphate (R00230, EC 2.3.1.8). Catalysed by phosphate acetyltransferase: HPOKI828_04595.
2. Acetyl phosphate <=> Acetate. ATP + Acetate <=> ADP + Acetyl phosphate (R00315, EC 2.7.2.1). Catalysed by acetate kinase: HPOKI828_04590.

[Further reactions]
  Pyruvate <=> Acetyl-CoA. 2 Reduced ferredoxin + Acetyl-CoA + CO2 + 2 H+ <=> 2 Oxidized ferredoxin + Pyruvate + CoA (R01196, EC 1.2.7.1, 1.2.7.11). Catalysed by pyruvate ferredoxin oxidoreductase alpha subunit: porA (HPOKI828_05525); pyruvate ferredoxin oxidoreductase beta subunit: HPOKI828_05530; pyruvate ferredoxin oxidoreductase delta subunit: porD (HPOKI828_05520); pyruvate ferredoxin oxidoreductase gamma subunit: porC (HPOKI828_05515); 2-oxoglutarate/2-oxoacid ferredoxin oxidoreductase subunit alpha: HPOKI828_03005; 2-oxoglutarate/2-oxoacid ferredoxin oxidoreductase subunit beta: HPOKI828_03010.
  Pyruvate <=> Acetyl-CoA. Pyruvate + CoA + Oxidized flavodoxin <=> Acetyl-CoA + CO2 + Reduced flavodoxin (R10866, EC 1.2.8.1). Catalysed by pyruvate synthase (flavodoxin) subunit A: porA; pyruvate synthase (flavodoxin) subunit B: HPOKI828_05530; pyruvate synthase (flavodoxin) subunit C: porC; pyruvate synthase (flavodoxin) subunit D: porD.
  Pyruvate <=> Phosphoenolpyruvate. ATP + Pyruvate + H2O <=> AMP + Phosphoenolpyruvate + Orthophosphate (R00199, EC 2.7.9.2). Catalysed by pyruvate, water dikinase: HPOKI828_00675.
  Acetyl-CoA => Acetoacetyl-CoA. 2 Acetyl-CoA <=> CoA + Acetoacetyl-CoA (R00238, EC 2.3.1.9). Catalysed by acetyl-CoA C-acetyltransferase: HPOKI828_03510.
  Acetyl-CoA => Malonyl-CoA. ATP + Acetyl-CoA + HCO3- <=> ADP + Orthophosphate + Malonyl-CoA (R00742, EC 6.4.1.2). Catalysed by acetyl-CoA carboxylase, biotin carboxylase subunit: HPOKI828_05385; acetyl-CoA carboxylase carboxyl transferase subunit alpha: HPOKI828_02840; acetyl-CoA carboxylase carboxyl transferase subunit beta: HPOKI828_04830; acetyl-CoA carboxylase biotin carboxyl carrier protein: HPOKI828_05380.
  (R)-Lactate => Pyruvate. (R)-Lactate + Acceptor <=> Pyruvate + Reduced acceptor (R00297, EC 1.1.99.6). Catalysed by D-lactate dehydrogenase: HPOKI828_06155.
  (S)-Malate <=> Fumarate. (S)-Malate <=> Fumarate + H2O (R01082, EC 4.2.1.2). Catalysed by fumarate hydratase, class II: fumC (HPOKI828_06720).
  Fumarate => Succinate. Quinone + Succinate <=> Hydroquinone + Fumarate (R02164, EC 1.3.5.1). Catalysed by succinate dehydrogenase flavoprotein subunit: HPOKI828_01035; succinate dehydrogenase iron-sulfur subunit: frdB (HPOKI828_01030); succinate dehydrogenase subunit C: HPOKI828_01040.
  (S)-Malate <=> Oxaloacetate. (S)-Malate + FAD <=> Oxaloacetate + FADH2 (R01257, EC 1.1.5.4). Catalysed by malate dehydrogenase (quinone): HPOKI828_00505.
  Ethanol <=> Acetaldehyde. Ethanol + NADP+ <=> Acetaldehyde + NADPH + H+ (R00746, EC 1.1.1.2). Catalysed by alcohol dehydrogenase (NADP+): HPOKI828_05490.
  (R)-S-Lactoylglutathione => (R)-Lactate. (R)-S-Lactoylglutathione + H2O <=> Glutathione + (R)-Lactate (R01736, EC 3.1.2.6). Catalysed by hydroxyacylglutathione hydrolase: HPOKI828_04120.

[Modules complete in this genome]
  Phosphate acetyltransferase-acetate kinase pathway, acetyl-CoA => acetate (M00579)
  Pyruvate oxidation, pyruvate => acetyl-CoA (M00307)
